A KEGG organism pathway
Organism: Lacticaseibacillus paracasei LOCK919 (Prokaryotes > Bacteria > Bacilli > Lacticaseibacillus)
The steps and any description are KEGG's general ones. This genome's genes are matched to them by orthology.

Genes
- LOCK919_2765: Transcription-repair coupling factor [K03723; EC 5.6.2.4]
- LOCK919_2861: Excinuclease ABC subunit A [K03701]
- LOCK919_1103: Excinuclease ABC subunit A [K03701]
- LOCK919_1101: Excinuclease ABC subunit B [K03702]
- LOCK919_1521: Excinuclease ABC subunit C [K03703]
- LOCK919_1210: ATP-dependent DNA helicase UvrD/PcrA [K03657; EC 5.6.2.4]
- LOCK919_2148: DNA helicase [K03657; EC 5.6.2.4]
- LOCK919_1880: DNA polymerase I [K02335; EC 2.7.7.7]
- LOCK919_1211: DNA ligase [K01972; EC 6.5.1.2]
- LOCK919_0302: DinG family ATP-dependent helicase [K10844; EC 5.6.2.3]

The pathway described above: Nucleotide excision repair - Lacticaseibacillus paracasei LOCK919
KEGG pathway lcl03420
Class: Genetic Information Processing > Replication and repair

Nucleotide excision repair (NER) is a mechanism to recognize and repair bulky DNA damage caused by compounds, environmental carcinogens, and exposure to UV-light. In humans hereditary defects in the NER pathway are linked to at least three diseases: xeroderma pigmentosum (XP), Cockayne syndrome (CS), and trichothiodystrophy (TTD). The repair of damaged DNA involves at least 30 polypeptides within two different sub-pathways of NER known as transcription-coupled repair (TCR-NER) and global genome repair (GGR-NER). TCR refers to the expedited repair of lesions located in the actively transcribed strand of genes by RNA polymerase II (RNAP II). In GGR-NER the first step of damage recognition involves XPC-hHR23B complex together with XPE complex (in prokaryotes, uvrAB complex). The following steps of GGR-NER and TCR-NER are similar.
